# De Novo Triacylglycerol Biosynthesis TG(22:0/12:0/a-25:0) (SMP0102452, PW103492)

Organism: Mus musculus
Category: Metabolite Pathway / Metabolic
Propagated by homology from SMP0036032

## Summary
A triglyceride (TG, triacylglycerol, TAG, or triacylglyceride) is an ester derived from glycerol and three fatty acids. Triglycerides are the main constituents of body fat in humans and other animals, as well as vegetable fat. They are also present in the blood to enable the bidirectional transference of adipose fat and blood glucose from the liver, and are a major component of human skin oils (Wikipedia). De novo biosynthesis of triglycerides is also known as the phosphatidic acid pathway, and it is mainly associated with the liver and adipose tissue. All membrane-localized enzymes are coloured dark green in the image. First, dihydroxyacetone phosphate (or glycerone phosphate) from glycolysis is used by the cytosolic enzyme glycerol-3-phosphate dehydrogenase [NAD(+)] to synthesize sn-glycerol 3-phosphate. Second, the mitochondrial outer membrane enzyme glycerol-3-phosphate acyltransferase esterifies an acyl-group to the sn-1 position of sn-glycerol 3-phosphate to form 1-acyl-sn-glycerol 3-phosphate (lysophosphatidic acid or LPA). The next three steps are localized to the endoplasmic reticulum membrane. The enzyme 1-acyl-sn-glycerol-3-phosphate acyltransferase converts LPA into phosphatidic acid (1,2-diacyl-sn-glycerol 3-phosphate) by esterifying an acyl-group to the sn-2 position of the glycerol backbone. Next, magnesium-dependent phosphatidate phosphatase catalyzes the conversion of phosphatidic acid into diacylglycerol. Last, the enzyme diacylglycerol O-acyltransferase synthesizes triacylglycerol from diacylglycerol and a fatty acyl-CoA.

## Steps
1. NADH + Dihydroxyacetone phosphate + Hydrogen Ion => NAD + Glycerol 3-phosphate; catalysed by Glycerol-3-phosphate dehydrogenase [NAD(+)], cytoplasmic (Gpd1)
2. Docosanoyl-CoA + Glycerol 3-phosphate => Coenzyme A + LPA(22:0/0:0); catalysed by Glycerol-3-phosphate acyltransferase 1, mitochondrial (Gpam)
3. Transport: LPA(22:0/0:0) [Mitochondrial Outer Membrane] => LPA(22:0/0:0) [Endoplasmic Reticulum Membrane]
4. Lauroyl-CoA + LPA(22:0/0:0) => Coenzyme A + PA(22:0/12:0); catalysed by 1-acyl-sn-glycerol-3-phosphate acyltransferase beta (Agpat2)
5. Water + PA(22:0/12:0) => DG(22:0/12:0/0:0) + Phosphate; catalysed by Phosphatidate phosphatase LPIN1 (Lpin1)
6. DG(22:0/12:0/0:0) + Anteisopentacosanoyl-CoA => Coenzyme A + TG(22:0/12:0/a-25:0); catalysed by Diacylglycerol O-acyltransferase 1 (Dgat1)

## Linked pathways
Glycolysis via Dihydroxyacetone phosphate

## Proteins
Diacylglycerol O-acyltransferase 1 (Dgat1, Q9Z2A7); Glycerol-3-phosphate acyltransferase 1, mitochondrial (Gpam, Q61586); Phosphatidate phosphatase LPIN1 (Lpin1, Q91ZP3); 1-acyl-sn-glycerol-3-phosphate acyltransferase beta (Agpat2, Q8K3K7); Glycerol-3-phosphate dehydrogenase [NAD(+)], cytoplasmic (Gpd1, P13707)

## Metabolites
Anteisopentacosanoyl-CoA; Coenzyme A; DG(22:0/12:0/0:0); Dihydroxyacetone phosphate; Docosanoyl-CoA; Glycerol 3-phosphate; Hydrogen Ion; LPA(22:0/0:0); Lauroyl-CoA; NAD; NADH; PA(22:0/12:0); Phosphate; TG(22:0/12:0/a-25:0); Water

## References
PMID 8944226, PMID 3027100, PMID 3755721, PMID 3015943, PMID 11792863, PMID 11138012, PMID 16141072